Terpenoid backbone biosynthesis in Staphylococcus aureus subsp aureus 68 397
Subsystem of AGORA2 Staphylococcus aureus subsp aureus 68 397, a genome-scale metabolic model of Staphylococcus aureus subsp aureus 68 397, version 2.01. It holds 7 reactions and 5 genes.

1. geranylgeranyltranstransferase (GGTT), EC 2.5.1.81
   2-trans,6-trans,10-trans-geranylgeranyl diphosphate(3-) + Isopentenyl diphosphate → all-trans-Pentaprenyl diphosphate + Diphosphate  (cytosol)
   Genes: SACG_RS13615 or SACG_RS13625

2. trans-pentaprenyltranstransferase (PPTT), EC 2.5.1.90
   Isopentenyl diphosphate + all-trans-Pentaprenyl diphosphate → all-trans-Hexaprenyl diphosphate + Diphosphate  (cytosol)
   Genes: SACG_RS13615 or SACG_RS13625

3. trans-hexaprenyltranstransferase (HEXTT), EC 2.5.1.30
   all-trans-Hexaprenyl diphosphate + Isopentenyl diphosphate → all-trans-Heptaprenyl diphosphate + Diphosphate  (cytosol)
   Genes: SACG_RS13615 and SACG_RS13625

4. all-trans-Heptaprenyltransferase (HETT), EC 2.5.1.90
   all-trans-Heptaprenyl diphosphate + Isopentenyl diphosphate → all-trans-Octaprenyl diphosphate + Diphosphate  (cytosol)

5. 2-C-methyl-D-erythritol 4-phosphate cytidylyltransferase (MEPCT), EC 2.7.7.60
   2-C-methyl-D-erythritol 4-phosphate + CTP + H+ → 4-(cytidine 5-diphospho)-2-C-methyl-D-erythritol + Diphosphate  (cytosol)
   Genes: SACG_RS08095 or SACG_RS08115

6. 4-(cytidine 5-diphospho)-2-C-methyl-D-erythritol kinase (CDPMEK), EC 2.7.1.148
   4-(cytidine 5-diphospho)-2-C-methyl-D-erythritol + ATP → 2-phospho-4-(cytidine 5-diphospho)-2-C-methyl-D-erythritol + ADP + H+  (cytosol)
   Genes: SACG_RS09125

7. prenyl transferase (PREN), EC 2.5.1.30
   Farnesyl diphosphate + 4 Isopentenyl diphosphate → all-trans-Heptaprenyl diphosphate + 4 Diphosphate  (cytosol)